One subsystem of Path2Models BMID000000141073, a genome-scale metabolic model of Mycobacterium gilvum (strain PYR-GCK): 8 reactions and 70 genes.
The model assigns no subsystems; reactions are grouped by the KEGG pathway of their KEGG reaction, so a group may be only a fragment of its pathway. Arrows are two-way because the pipeline did not curate directions.

1. (S)-3-Hydroxybutanoyl-CoA hydro-lyase, EC 4.2.1.-, 4.2.1.116, 4.2.1.17, 4.2.1.55
   H2O + crotonoyl-CoA(4-) ⇌ (S)-3-hydroxybutanoyl-CoA(4-)  (intracellular)
   Genes: Mflv_1193 or Mflv_1490 or Mflv_1542 or Mflv_1568 or Mflv_1692 or Mflv_1755 or Mflv_1880 or Mflv_2036 or Mflv_2037 or Mflv_2125 or Mflv_2557 or Mflv_3669 or Mflv_4034 or Mflv_4270 or Mflv_4354 or Mflv_5084 or Mflv_5125 or MetaCyc_GHK8_449_MONOMER or MetaCyc_GHK8_2138_MONOMER or MetaCyc_GHK8_2421_MONOMER or MetaCyc_GHK8_2448_MONOMER or MetaCyc_GHK8_2470_MONOMER or MetaCyc_GHK8_2548_MONOMER or MetaCyc_GHK8_2937_MONOMER or MetaCyc_GHK8_3168_MONOMER or MetaCyc_GHK8_3361_MONOMER or MetaCyc_GHK8_4405_MONOMER or MetaCyc_GHK8_4407_MONOMER or MetaCyc_GHK8_4408_MONOMER or MetaCyc_GHK8_4409_MONOMER or MetaCyc_GHK8_4646_MONOMER or MetaCyc_GHK8_4868_MONOMER
   KEGG R03026

2. (S)-3-Hydroxybutanoyl-CoA:NAD+ oxidoreductase, EC 1.1.1.157, 1.1.1.211, 1.1.1.35
   H(+) + NADH(2-) + acetoacetyl-CoA(4-) ⇌ (S)-3-hydroxybutanoyl-CoA(4-) + NAD(+)  (intracellular)
   Genes: Mflv_1692 or Mflv_0106
   KEGG R01975

3. 4-Trimethylammoniobutanal:NAD+ 1-oxidoreductase, EC 1.2.1.3, 1.2.1.47
   H2O + NAD(+) + 4-trimethylammoniobutanal ⇌ 2 H(+) + NADH(2-) + 4-(trimethylammonio)butanoate  (intracellular)
   Genes: Mflv_0742 or Mflv_1600 or Mflv_1797 or Mflv_4799 or Mflv_4952
   KEGG R03283

4. Butanoyl-CoA:(acceptor) 2,3-oxidoreductase, EC 1.3.1.44, 1.3.8.1, 1.3.99.2
   H(+) + NADH(2-) + crotonoyl-CoA(4-) ⇌ butanoyl-CoA + NAD(+)  (intracellular)
   Genes: Mflv_0446 or Mflv_4367 or Mflv_4743 or Mflv_0398 or Mflv_0734 or Mflv_1095 or Mflv_1884 or Mflv_2442 or Mflv_2446 or Mflv_2451 or Mflv_2726 or Mflv_4456 or Mflv_4601 or Mflv_4612 or Mflv_5167
   KEGG R01171

5. N6-(L-1,3-Dicarboxypropyl)-L-lysine:NAD+ oxidoreductase, EC 1.5.1.9
   H2O + L-saccharopine + NAD(+) ⇌ H(+) + NADH(2-) + allysine zwitterion + L-glutamate  (intracellular)
   Genes: MetaCyc_GHK8_2659_MONOMER
   KEGG R02313

6. Acetyl-CoA:acetyl-CoA C-acetyltransferase, EC 2.3.1.16, 2.3.1.9
   CoA + acetoacetyl-CoA(4-) ⇌ 2 acetyl-CoA(4-)  (intracellular)
   Genes: Mflv_0411 or Mflv_1347 or Mflv_1484 or Mflv_1507 or Mflv_1536 or Mflv_1691 or Mflv_1808 or Mflv_1869 or Mflv_2040 or Mflv_2340 or Mflv_3340 or Mflv_4356 or Mflv_4368 or Mflv_4625
   KEGG R00238

7. Glutaryl-CoA:(acceptor) 2,3-oxidoreductase (decarboxylating), EC 1.3.8.6, 1.3.99.7
   CO(2) + crotonoyl-CoA(4-) + a reduced electron-transfer flavoprotein ⇌ Electron-transferring flavoprotein + glutaryl-CoA(5-)  (intracellular)
   Genes: Mflv_4513
   KEGG R02488

8. Glutaryl-CoA:dihydrolipoamide S-succinyltransferase, EC 2.3.1.61
   dihydrolipoylprotein + glutaryl-CoA(5-) ⇌ CoA + [Dihydrolipoyllysine-residue succinyltransferase] S-glutaryldihydrolipoyllysine  (intracellular)
   Genes: Mflv_2935
   KEGG R02571

Subsystem: Lysine degradation